phytyl diphosphate biosynthesis in Setaria italica
Subsystem of Setaria_italica_SEED_model (dengxiao01/model_contorl), a genome-scale metabolic model of Setaria italica. It holds 3 reactions and 1 gene.
The model file names no subsystems; reactions are grouped by the subsystem or pathway that their identifiers have in BiGG, VMH, KEGG or MetaCyc, so a group may be only a fragment of its pathway.

reaction | equation | compartment | EC | gene rule | PMID
dihydrogeranylgeranyl-diphosphate:NADP+ oxidoreductase | NADPH + H+ + Geranylgeranyl diphosphate → NADP + Dihydrogeranylgeranyl diphosphate | stroma_0 | 1.3.1.- | Si017037m | -
tetrahydrogeranylgeranyl-diphosphate:NADP+ oxidoreductase | NADPH + H+ + Dihydrogeranylgeranyl diphosphate → NADP + Tetrahydrogeranylgeranyl diphosphate | stroma_0 | 1.3.1.- | Si017037m | -
phytyl-diphosphate:NADP+ oxidoreductase | NADPH + H+ + Tetrahydrogeranylgeranyl diphosphate → NADP + Phytyl diphosphate | stroma_0 | 1.3.1.- | Si017037m | -